A KEGG organism pathway
Organism: Microbacterium sp. PAMC 28756 (Prokaryotes > Bacteria > Actinomycetota > Microbacterium)
Genes are placed on KEGG's reference pathway by orthology. The organism may not use every step.

## Reaction sequence 1
Step 1: Pantothenate => D-4'-Phosphopantothenate. ATP + Pantothenate <=> ADP + D-4'-Phosphopantothenate (R03018, EC 2.7.1.33). Catalysed by type I pantothenate kinase: AXH82_10485.
Step 2: D-4'-Phosphopantothenate => (R)-4'-Phosphopantothenoyl-L-cysteine. CTP + D-4'-Phosphopantothenate + L-Cysteine <=> CMP + Diphosphate + (R)-4'-Phosphopantothenoyl-L-cysteine (R04231, EC 6.3.2.5). Catalysed by phosphopantothenoylcysteine decarboxylase / phosphopantothenate---cysteine ligase: AXH82_04995.
Step 3: (R)-4'-Phosphopantothenoyl-L-cysteine => Pantetheine 4'-phosphate. (R)-4'-Phosphopantothenoyl-L-cysteine <=> Pantetheine 4'-phosphate + CO2 (R03269, EC 4.1.1.36). Catalysed by phosphopantothenoylcysteine decarboxylase / phosphopantothenate---cysteine ligase: AXH82_04995.
Step 4: Pantetheine 4'-phosphate <=> Dephospho-CoA. ATP + Pantetheine 4'-phosphate <=> Diphosphate + Dephospho-CoA (R03035, EC 2.7.7.3). Catalysed by pantetheine-phosphate adenylyltransferase: AXH82_14060.
Step 5: Dephospho-CoA => CoA. ATP + Dephospho-CoA <=> ADP + CoA (R00130, EC 2.7.1.24). Catalysed by dephospho-CoA kinase: AXH82_16570.

## Further reactions
- L-Valine <=> 3-Methyl-2-oxobutanoic acid. L-Valine + 2-Oxoglutarate <=> 3-Methyl-2-oxobutanoic acid + L-Glutamate (R01214, EC 2.6.1.42). Catalysed by branched-chain amino acid aminotransferase: AXH82_13895.
- 3-Aminopropanal => beta-Alanine. 3-Aminopropanal + NAD+ + H2O <=> beta-Alanine + NADH + H+ (R00904, EC 1.2.1.3). Catalysed by aldehyde dehydrogenase (NAD+): AXH82_16425.
- CoA + Apo-[acyl-carrier protein] => Acyl-carrier protein + Adenosine 3',5'-bisphosphate. CoA + Apo-[acyl-carrier protein] <=> Adenosine 3',5'-bisphosphate + Acyl-carrier protein (R01625, EC 2.7.8.7). Catalysed by holo-[acyl-carrier protein] synthase: AXH82_10495.
- Pyruvate => (S)-2-Acetolactate. (S)-2-Acetolactate + CO2 <=> 2 Pyruvate (R00226, EC 2.2.1.6). Catalysed by acetolactate synthase I/II/III large subunit: AXH82_13795, AXH82_11210; acetolactate synthase I/III small subunit: AXH82_13800.
- (S)-2-Acetolactate => (R)-2,3-Dihydroxy-3-methylbutanoate. (R)-2,3-Dihydroxy-3-methylbutanoate + NADP+ <=> (S)-2-Acetolactate + NADPH + H+ (R04439, EC 1.1.1.86). Catalysed by ketol-acid reductoisomerase: AXH82_13805.
- (R)-2,3-Dihydroxy-3-methylbutanoate => 3-Methyl-2-oxobutanoic acid. (R)-2,3-Dihydroxy-3-methylbutanoate <=> 3-Methyl-2-oxobutanoic acid + H2O (R04441, EC 4.2.1.9). Catalysed by dihydroxy-acid dehydratase: AXH82_13790.
- Pantetheine => Pantetheine 4'-phosphate. ATP + Pantetheine <=> ADP + Pantetheine 4'-phosphate (R02971, EC 2.7.1.33). Catalysed by type I pantothenate kinase: AXH82_10485.
- N-((R)-Pantothenoyl)-L-cysteine => (R)-4'-Phosphopantothenoyl-L-cysteine. ATP + N-((R)-Pantothenoyl)-L-cysteine <=> ADP + (R)-4'-Phosphopantothenoyl-L-cysteine (R04391, EC 2.7.1.33). Catalysed by type I pantothenate kinase: AXH82_10485.

Name of this pathway: Pantothenate and CoA biosynthesis - Microbacterium sp. PAMC 28756
KEGG pathway mip00770
Class: Metabolism > Metabolism of cofactors and vitamins

## Modules complete in this genome
- Valine/isoleucine biosynthesis, pyruvate => valine / 2-oxobutanoate => isoleucine (M00019)
- Coenzyme A biosynthesis, pantothenate => CoA (M00120)
